SRR9275562.asm1 (Gibbons-Lab/2021_microbiome_course_data): Histidine metabolism
Organism: an organism or community that the file does not name
16 reactions and 13 genes.
The model file names no subsystems; reactions are grouped by the subsystem or pathway that their identifiers have in BiGG, VMH, KEGG or MetaCyc, so a group may be only a fragment of its pathway.

1. Allantoate amidinohydrolase  reversible (ALLTAHr), EC 3.5.3.4
   Allantoate + H2O <-> (-)-Ureidoglycolate + Urea  (cytosol)

2. Phosphoribosylpyrophosphate synthetase (PRPPS), EC 2.7.6.1
   ATP + Alpha-D-Ribose 5-phosphate <-> AMP + H+ + 5-Phospho-alpha-D-ribose 1-diphosphate  (cytosol)
   Genes: k141_42_109 or k141_67_115

3. ATP phosphoribosyltransferase (ATPPRT), EC 2.4.2.17
   ATP + 5-Phospho-alpha-D-ribose 1-diphosphate -> Diphosphate + 1-(5-Phosphoribosyl)-ATP  (cytosol)
   Genes: k141_28_293

4. Phosphoribosyl-ATP pyrophosphatase (PRATPP), EC 3.6.1.31
   H2O + 1-(5-Phosphoribosyl)-ATP -> H+ + Diphosphate + 1-(5-Phosphoribosyl)-AMP  (cytosol)
   Genes: k141_28_227 or k141_28_294 or k141_66_55

5. Phosphoribosyl-AMP cyclohydrolase (PRAMPC), EC 3.5.4.19
   H2O + 1-(5-Phosphoribosyl)-AMP -> 1-(5-Phosphoribosyl)-5-[(5-phosphoribosylamino)methylideneamino]imidazole-4-carboxamide  (cytosol)
   Genes: k141_28_227 or k141_66_55

6. 1-(5-phosphoribosyl)-5-[(5-phosphoribosylamino)methylideneamino)imidazole-4-carboxamide isomerase (PRMICI), EC 5.3.1.16
   1-(5-Phosphoribosyl)-5-[(5-phosphoribosylamino)methylideneamino]imidazole-4-carboxamide <-> 5-[(5-phospho-1-deoxyribulos-1-ylamino)methylideneamino]-1-(5-phosphoribosyl)imidazole-4-carboxamide  (cytosol)
   Genes: k141_28_226 or k141_66_50

7. Imidazole-glycerol-3-phosphate synthase (IG3PS), EC 2.4.2.-, 4.1.3.-
   L-Glutamine + 5-[(5-phospho-1-deoxyribulos-1-ylamino)methylideneamino]-1-(5-phosphoribosyl)imidazole-4-carboxamide -> 5-Amino-1-(5-Phospho-D-ribosyl)imidazole-4-carboxamide + D-erythro-1-(Imidazol-4-yl)glycerol 3-phosphate + L-Glutamate + H+  (cytosol)
   Genes: k141_28_226 or (k141_28_226 and k141_66_51)

8. Imidazoleglycerol-phosphate dehydratase (IGPDH), EC 4.2.1.19
   D-erythro-1-(Imidazol-4-yl)glycerol 3-phosphate -> H2O + 3-(Imidazol-4-yl)-2-oxopropyl phosphate  (cytosol)
   Genes: k141_66_53

9. Histidinol-phosphate transaminase (HSTPT), EC 2.6.1.9
   L-Glutamate + 3-(Imidazol-4-yl)-2-oxopropyl phosphate -> 2-Oxoglutarate + L-Histidinol phosphate  (cytosol)
   Genes: k141_65_58 or k141_66_51 or k141_66_54

10. Histidinol-phosphatase (HISTP), EC 3.1.3.15
   H2O + L-Histidinol phosphate -> L-Histidinol + Phosphate  (cytosol)
   Genes: k141_66_53

11. Histidinol dehydrogenase, cytosol (HDH), EC 1.1.1.23
   H2O + L-Histidinol + 2 Nicotinamide adenine dinucleotide -> 3 H+ + L-Histidine + 2 Nicotinamide adenine dinucleotide - reduced  (cytosol)
   Genes: k141_66_55

12. Histidase r (HISDr), EC 4.3.1.3
   L-Histidine -> Ammonium + Urocanate  (cytosol)
   Genes: k141_59_44

13. Urocanase (URCN), EC 4.2.1.49
   H2O + Urocanate -> 4-Imidazolone-5-propanoate  (cytosol)

14. Histidinol dehydrogenase (HISTD), EC 1.1.1.23
   H2O + L-Histidinol + 2 Nicotinamide adenine dinucleotide -> 3 H+ + L-Histidine + 2 Nicotinamide adenine dinucleotide - reduced  (cytosol)
   Genes: k141_66_55

15. Histidinol dehydrogenase step (Histidinal forming) (HISTDa)
   L-Histidinol + Nicotinamide adenine dinucleotide <-> H+ + L-histidinal + Nicotinamide adenine dinucleotide - reduced  (cytosol)
   Genes: k141_66_55

16. Histidinol dehydrogenase (histidine forming) (HISTDb)
   H2O + L-histidinal + Nicotinamide adenine dinucleotide -> 2 H+ + L-Histidine + Nicotinamide adenine dinucleotide - reduced  (cytosol)
   Genes: k141_66_55

Genes: k141_28_293, k141_66_55, k141_59_44, k141_66_53, k141_65_58, k141_66_51, k141_66_54, k141_28_226, k141_28_227, k141_28_294, k141_66_50, k141_42_109, k141_67_115